Pathway: Carbon metabolism - Pseudomonas plecoglossicida
KEGG pathway ppj01200
Organism: Pseudomonas plecoglossicida (Prokaryotes > Bacteria > other Gammaproteobacteria > Pseudomonas)
Derived from the reference map by orthology, which does not show that the pathway is active here.
Class: Pathway map

Carbon metabolism is the most basic aspect of life. This map presents an overall view of central carbon metabolism, where the number of carbons is shown for each compound denoted by a circle, excluding a cofactor (CoA, CoM, THF, or THMPT) that is replaced by an asterisk. The map contains carbon utilization pathways of glycolysis (map00010), pentose phosphate pathway (map00030), and citrate cycle (map00020), and six known carbon fixation pathways (map00710 and map00720) as well as some pathways of methane metabolism (map00680). The six carbon fixation pathways are: (1) reductive pentose phosphate cycle (Calvin cycle) in plants and cyanobacteria that perform oxygenic photosynthesis, (2) reductive citrate cycle in photosynthetic green sulfur bacteria and some chemolithoautotrophs, (3) 3-hydroxypropionate bi-cycle in photosynthetic green nonsulfur bacteria, two variants of 4-hydroxybutyrate pathways in Crenarchaeota called (4) hydroxypropionate-hydroxybutyrate cycle and (5) dicarboxylate-hydroxybutyrate cycle, and (6) reductive acetyl-CoA pathway in methanogenic bacteria.

## Pentose phosphate pathway (Pentose phosphate cycle) (module M00004, complete in this genome)
(1) beta-D-Glucose 6-phosphate => D-Glucono-1,5-lactone 6-phosphate. beta-D-Glucose 6-phosphate + NADP+ <=> D-Glucono-1,5-lactone 6-phosphate + NADPH + H+ (R02736, EC 1.1.1.363, 1.1.1.49). Catalysed by glucose-6-phosphate 1-dehydrogenase: RK21_01153, RK21_03949, RK21_04989. Alternatively: beta-D-Glucose 6-phosphate + NAD+ <=> D-Glucono-1,5-lactone 6-phosphate + NADH + H+ (R10907, EC 1.1.1.363). Catalysed by glucose-6-phosphate 1-dehydrogenase: RK21_01153, RK21_03949, RK21_04989.
(2) D-Glucono-1,5-lactone 6-phosphate => 6-Phospho-D-gluconate. D-Glucono-1,5-lactone 6-phosphate + H2O <=> 6-Phospho-D-gluconate (R02035, EC 3.1.1.31). Catalysed by 6-phosphogluconolactonase: RK21_03948.
(3) 6-Phospho-D-gluconate => D-Ribulose 5-phosphate. 6-Phospho-D-gluconate + NADP+ <=> D-Ribulose 5-phosphate + CO2 + NADPH + H+ (R01528, EC 1.1.1.44). Catalysed by 6-phosphogluconate dehydrogenase: RK21_01152. Alternatively: 6-Phospho-D-gluconate + NAD+ <=> D-Ribulose 5-phosphate + CO2 + NADH + H+ (R10221, EC 1.1.1.343). Catalysed by 6-phosphogluconate dehydrogenase: RK21_01152.
(4) D-Ribulose 5-phosphate <=> D-Xylulose 5-phosphate (R01529, EC 5.1.3.1). Catalysed by ribulose-phosphate 3-epimerase: RK21_04601.
(5) From the product of step 3: D-Ribulose 5-phosphate <=> D-Ribose 5-phosphate. D-Ribose 5-phosphate <=> D-Ribulose 5-phosphate (R01056, EC 5.3.1.6). Catalysed by ribose 5-phosphate isomerase A: RK21_05361.
(6) D-Ribose 5-phosphate + D-Xylulose 5-phosphate <=> Sedoheptulose 7-phosphate + D-Glyceraldehyde 3-phosphate. Sedoheptulose 7-phosphate + D-Glyceraldehyde 3-phosphate <=> D-Ribose 5-phosphate + D-Xylulose 5-phosphate (R01641, EC 2.2.1.1). Catalysed by transketolase: RK21_01121, RK21_01122, RK21_02595, RK21_02596, RK21_05560.
(7) Sedoheptulose 7-phosphate + D-Glyceraldehyde 3-phosphate <=> D-Erythrose 4-phosphate + D-Fructose 6-phosphate (R08575, EC 2.2.1.2). Catalysed by transaldolase: RK21_03257.
(8) D-Erythrose 4-phosphate + D-Xylulose 5-phosphate <=> D-Fructose 6-phosphate + D-Glyceraldehyde 3-phosphate. D-Fructose 6-phosphate + D-Glyceraldehyde 3-phosphate <=> D-Erythrose 4-phosphate + D-Xylulose 5-phosphate (R01067, EC 2.2.1.1). Catalysed by transketolase: RK21_01121, RK21_01122, RK21_02595, RK21_02596, RK21_05560.
(9) D-Fructose 6-phosphate <=> alpha-D-Glucose 6-phosphate. alpha-D-Glucose 6-phosphate <=> D-Fructose 6-phosphate (R13199, EC 5.3.1.9). Catalysed by glucose-6-phosphate isomerase: RK21_03584, RK21_05878.
(10) alpha-D-Glucose 6-phosphate <=> beta-D-Glucose 6-phosphate (R02739, EC 5.3.1.9). Catalysed by glucose-6-phosphate isomerase: RK21_03584, RK21_05878.

## Citrate cycle (TCA cycle, Krebs cycle) (module M00009, complete in this genome)
(1) Acetyl-CoA + Oxaloacetate <=> Citrate. Citrate + CoA <=> Acetyl-CoA + H2O + Oxaloacetate (R00351, EC 2.3.3.1, 2.3.3.5). Catalysed by citrate synthase: RK21_00906; 2-methylcitrate synthase: RK21_03113.
(2) Citrate => Isocitrate. Citrate <=> cis-Aconitate + H2O (R01325, EC 4.2.1.3). Catalysed by aconitate hydratase: RK21_03318; aconitate hydratase 2 / 2-methylisocitrate dehydratase: RK21_03107. Then: Isocitrate <=> cis-Aconitate + H2O (R01900, EC 4.2.1.3). Catalysed by aconitate hydratase: RK21_03318; aconitate hydratase 2 / 2-methylisocitrate dehydratase: RK21_03107. Alternatively: Citrate <=> Isocitrate (R01324, EC 4.2.1.3). Catalysed by aconitate hydratase: RK21_03318; aconitate hydratase 2 / 2-methylisocitrate dehydratase: RK21_03107.
(3) Isocitrate => 2-Oxoglutarate. Isocitrate + NADP+ <=> Oxalosuccinate + NADPH + H+ (R01899, EC 1.1.1.42). Catalysed by isocitrate dehydrogenase: RK21_01180, RK21_01181. Then: Oxalosuccinate <=> 2-Oxoglutarate + CO2 (R00268, EC 1.1.1.42). Catalysed by isocitrate dehydrogenase: RK21_01180, RK21_01181. Alternatively: Isocitrate + NADP+ <=> 2-Oxoglutarate + CO2 + NADPH + H+ (R00267, EC 1.1.1.42). Catalysed by isocitrate dehydrogenase: RK21_01180, RK21_01181.
(4) 2-Oxoglutarate + Enzyme N6-(lipoyl)lysine => [Dihydrolipoyllysine-residue succinyltransferase] S-succinyldihydrolipoyllysine. 2-Oxoglutarate + Thiamin diphosphate <=> 3-Carboxy-1-hydroxypropyl-ThPP + CO2 (R00621, EC 1.2.4.2). Catalysed by 2-oxoglutarate dehydrogenase E1 component: RK21_00911. Then: 3-Carboxy-1-hydroxypropyl-ThPP + Enzyme N6-(lipoyl)lysine <=> [Dihydrolipoyllysine-residue succinyltransferase] S-succinyldihydrolipoyllysine + Thiamin diphosphate (R03316, EC 1.2.4.2). Catalysed by 2-oxoglutarate dehydrogenase E1 component: RK21_00911. Alternatively: 2-Oxoglutarate + Enzyme N6-(lipoyl)lysine <=> [Dihydrolipoyllysine-residue succinyltransferase] S-succinyldihydrolipoyllysine + CO2 (R01700, EC 1.2.4.2). Catalysed by 2-oxoglutarate dehydrogenase E1 component: RK21_00911.
(5) [Dihydrolipoyllysine-residue succinyltransferase] S-succinyldihydrolipoyllysine => Succinyl-CoA + Enzyme N6-(dihydrolipoyl)lysine. Succinyl-CoA + Enzyme N6-(dihydrolipoyl)lysine <=> CoA + [Dihydrolipoyllysine-residue succinyltransferase] S-succinyldihydrolipoyllysine (R02570, EC 2.3.1.61). Catalysed by 2-oxoglutarate dehydrogenase E2 component (dihydrolipoamide succinyltransferase): RK21_00912.
(6) Enzyme N6-(dihydrolipoyl)lysine => Enzyme N6-(lipoyl)lysine. Enzyme N6-(dihydrolipoyl)lysine + NAD+ <=> Enzyme N6-(lipoyl)lysine + NADH + H+ (R07618, EC 1.8.1.4). Catalysed by dihydrolipoyl dehydrogenase: RK21_00692, RK21_00913, RK21_05006.
(7) Succinyl-CoA <=> Succinate. ATP + Succinate + CoA <=> ADP + Orthophosphate + Succinyl-CoA (R00405, EC 6.2.1.5). Catalysed by succinyl-CoA synthetase alpha subunit: RK21_00915; succinyl-CoA synthetase beta subunit: RK21_00914. Alternatively: Succinyl-CoA + Acetate <=> Acetyl-CoA + Succinate (R10343, EC 2.8.3.18). Catalysed by succinyl-CoA:acetate CoA-transferase: RK21_05244.
(8) Succinate <=> Fumarate. Quinone + Succinate <=> Hydroquinone + Fumarate (R02164, EC 1.3.5.1). Catalysed by succinate dehydrogenase flavoprotein subunit: RK21_00909; succinate dehydrogenase iron-sulfur subunit: RK21_00910; succinate dehydrogenase cytochrome b subunit: RK21_00907; succinate dehydrogenase membrane anchor subunit: RK21_00908.
(9) Fumarate <=> (S)-Malate. (S)-Malate <=> Fumarate + H2O (R01082, EC 4.2.1.2). Catalysed by fumarate hydratase, class I: RK21_00229; fumarate hydratase, class II: RK21_03645, RK21_04024.
(10) (S)-Malate => Oxaloacetate. (S)-Malate + NAD+ <=> Oxaloacetate + NADH + H+ (R00342, EC 1.1.1.37). Catalysed by malate dehydrogenase: RK21_04358. Alternatively: (S)-Malate + Quinone <=> Oxaloacetate + Hydroquinone (R00361, EC 1.1.5.4). Catalysed by malate dehydrogenase (quinone): RK21_00514, RK21_01664, RK21_03308, RK21_04198.

## Methylcitrate cycle (module M00982, complete in this genome)
(1) Oxaloacetate + Propanoyl-CoA <=> 2-Methylcitrate. 2-Methylcitrate + CoA <=> Propanoyl-CoA + Oxaloacetate + H2O (R00931, EC 2.3.3.5). Catalysed by 2-methylcitrate synthase: RK21_03113.
(2) 2-Methylcitrate => 2-Methyl-trans-aconitate. 2-Methylcitrate <=> 2-Methyl-trans-aconitate + H2O (R11263, EC 4.2.1.117). Catalysed by 2-methylcitrate dehydratase (2-methyl-trans-aconitate forming): RK21_03111.
(3) 2-Methyl-trans-aconitate <=> (Z)-But-2-ene-1,2,3-tricarboxylate (R11264, EC 5.3.3.-). Catalysed by 2-methylaconitate isomerase: RK21_03110.
  Alternative to steps 2-3: 2-Methylcitrate => (Z)-But-2-ene-1,2,3-tricarboxylate. 2-Methylcitrate <=> (Z)-But-2-ene-1,2,3-tricarboxylate + H2O (R04424, EC 4.2.1.79). Catalysed by 2-methylcitrate dehydratase: RK21_03109.
(4) (Z)-But-2-ene-1,2,3-tricarboxylate <=> (2S,3R)-3-Hydroxybutane-1,2,3-tricarboxylate. (2S,3R)-3-Hydroxybutane-1,2,3-tricarboxylate <=> (Z)-But-2-ene-1,2,3-tricarboxylate + H2O (R04425, EC 4.2.1.99). Catalysed by aconitate hydratase 2 / 2-methylisocitrate dehydratase: RK21_03107.
(5) (2S,3R)-3-Hydroxybutane-1,2,3-tricarboxylate <=> Succinate. (2S,3R)-3-Hydroxybutane-1,2,3-tricarboxylate <=> Pyruvate + Succinate (R00409, EC 4.1.3.30). Catalysed by isocitrate/methylisocitrate lyase: RK21_00987; methylisocitrate lyase: RK21_03115.
(6) Succinate <=> Fumarate. Reaction R02164 (RK21_00909, RK21_00910, RK21_00907, RK21_00908), as in step 8 of module M00009.
(7) Fumarate <=> (S)-Malate. Reaction R01082 (RK21_00229, RK21_03645, RK21_04024), as in step 9 of module M00009.
(8) (S)-Malate => Oxaloacetate. Reaction R00342 (RK21_04358), as in step 10 of module M00009. Alternatively: Reaction R00361 (RK21_00514, RK21_01664, RK21_03308, RK21_04198), as in step 10 of module M00009.

## Glycolysis, core module involving three-carbon compounds (module M00002, complete in this genome)
(1) Glycerone phosphate <=> D-Glyceraldehyde 3-phosphate. D-Glyceraldehyde 3-phosphate <=> Glycerone phosphate (R01015, EC 5.3.1.1). Catalysed by triosephosphate isomerase (TIM): RK21_05864.
(2) D-Glyceraldehyde 3-phosphate <=> 3-Phospho-D-glyceroyl phosphate. D-Glyceraldehyde 3-phosphate + Orthophosphate + NAD+ <=> 3-Phospho-D-glyceroyl phosphate + NADH + H+ (R01061, EC 1.2.1.12). Catalysed by glyceraldehyde 3-phosphate dehydrogenase (phosphorylating): RK21_03277, RK21_03962.
(3) 3-Phospho-D-glyceroyl phosphate <=> 3-Phospho-D-glycerate. ATP + 3-Phospho-D-glycerate <=> ADP + 3-Phospho-D-glyceroyl phosphate (R01512, EC 2.7.2.3). Catalysed by phosphoglycerate kinase: RK21_05562.
(4) 3-Phospho-D-glycerate <=> 2-Phospho-D-glycerate. 2-Phospho-D-glycerate <=> 3-Phospho-D-glycerate (R01518, EC 5.4.2.12). Catalysed by 2,3-bisphosphoglycerate-independent phosphoglycerate mutase: RK21_05461.
(5) 2-Phospho-D-glycerate <=> Phosphoenolpyruvate. 2-Phospho-D-glycerate <=> Phosphoenolpyruvate + H2O (R00658, EC 4.2.1.11). Catalysed by enolase 1/2/3: RK21_03791.
(6) Phosphoenolpyruvate => Pyruvate. ATP + Pyruvate <=> ADP + Phosphoenolpyruvate (R00200, EC 2.7.1.40). Catalysed by pyruvate kinase: RK21_00231, RK21_00804.

## Glyoxylate cycle (module M00012, complete in this genome)
(1) Acetyl-CoA + Oxaloacetate <=> Citrate. Reaction R00351 (RK21_00906, RK21_03113), as in step 1 of module M00009.
(2) Citrate => cis-Aconitate. Reaction R01325 (RK21_03318, RK21_03107), as in step 2 of module M00009.
(3) cis-Aconitate => Isocitrate. Reaction R01900 (RK21_03318, RK21_03107), as in step 2 of module M00009.
(4) Isocitrate => Glyoxylate. Isocitrate <=> Succinate + Glyoxylate (R00479, EC 4.1.3.1). Catalysed by isocitrate/methylisocitrate lyase: RK21_00987.
(5) Acetyl-CoA + Glyoxylate <=> (S)-Malate. (S)-Malate + CoA <=> Acetyl-CoA + H2O + Glyoxylate (R00472, EC 2.3.3.9). Catalysed by malate synthase: RK21_01421, RK21_04662.
(6) (S)-Malate <=> Oxaloacetate. Reaction R00342 (RK21_04358), as in step 10 of module M00009.

## Entner-Doudoroff pathway, glucose-6P => glyceraldehyde-3P + pyruvate (module M00008, complete in this genome)
(1) beta-D-Glucose 6-phosphate => D-Glucono-1,5-lactone 6-phosphate. Reaction R02736 (RK21_01153, RK21_03949, RK21_04989), as in step 1 of module M00004.
(2) D-Glucono-1,5-lactone 6-phosphate => 6-Phospho-D-gluconate. Reaction R02035 (RK21_03948), as in step 2 of module M00004.
(3) 6-Phospho-D-gluconate => 2-Dehydro-3-deoxy-6-phospho-D-gluconate. 6-Phospho-D-gluconate <=> 2-Dehydro-3-deoxy-6-phospho-D-gluconate + H2O (R02036, EC 4.2.1.12). Catalysed by phosphogluconate dehydratase: RK21_03961.
(4) 2-Dehydro-3-deoxy-6-phospho-D-gluconate <=> D-Glyceraldehyde 3-phosphate + Pyruvate (R05605, EC 4.1.2.14). Catalysed by 2-dehydro-3-deoxyphosphogluconate aldolase / (4S)-4-hydroxy-2-oxoglutarate aldolase: RK21_03947.

## Glycine cleavage system (module M00621, complete in this genome)
(1) Glycine + Lipoylprotein <=> [Protein]-S8-aminomethyldihydrolipoyllysine + CO2 (R03425, EC 1.4.4.2). Catalysed by glycine cleavage system P protein (glycine dehydrogenase): RK21_02423, RK21_03982, RK21_04822.
(2) [Protein]-S8-aminomethyldihydrolipoyllysine + Tetrahydrofolate <=> Dihydrolipoylprotein + 5,10-Methylenetetrahydrofolate + Ammonia (R04125, EC 2.1.2.10). Catalysed by glycine cleavage system T protein (aminomethyltransferase): RK21_02421, RK21_03985, RK21_04825.
(3) Dihydrolipoylprotein => Lipoylprotein. Dihydrolipoylprotein + NAD+ <=> Lipoylprotein + NADH + H+ (R03815, EC 1.8.1.4). Catalysed by dihydrolipoyl dehydrogenase: RK21_00692, RK21_00913, RK21_05006.
(4) From the substrate of step 2: Glycine + Tetrahydrofolate => Ammonia + 5,10-Methylenetetrahydrofolate. Glycine + Tetrahydrofolate + NAD+ <=> 5,10-Methylenetetrahydrofolate + Ammonia + CO2 + NADH + H+ (R01221, EC 1.4.1.27). Catalysed by glycine cleavage system P protein (glycine dehydrogenase): RK21_02423, RK21_03982, RK21_04822; dihydrolipoyl dehydrogenase: RK21_00692, RK21_00913, RK21_05006; glycine cleavage system T protein (aminomethyltransferase): RK21_02421, RK21_03985, RK21_04825; glycine cleavage system H protein: RK21_02424, RK21_03981, RK21_04823.

## Serine biosynthesis, glycerate-3P => serine (module M00020, complete in this genome)
(1) 3-Phospho-D-glycerate => 3-Phosphonooxypyruvate. 3-Phospho-D-glycerate + NAD+ <=> 3-Phosphonooxypyruvate + NADH + H+ (R01513, EC 1.1.1.95). Catalysed by D-3-phosphoglycerate dehydrogenase / 2-oxoglutarate reductase: RK21_05355.
(2) 3-Phosphonooxypyruvate => O-Phospho-L-serine. O-Phospho-L-serine + 2-Oxoglutarate <=> 3-Phosphonooxypyruvate + L-Glutamate (R04173, EC 2.6.1.52). Catalysed by phosphoserine aminotransferase: RK21_03632.
(3) O-Phospho-L-serine => L-Serine. O-Phospho-L-serine + H2O <=> L-Serine + Orthophosphate (R00582, EC 3.1.3.3). Catalysed by phosphoserine phosphatase: RK21_05621.

## Cysteine biosynthesis, serine => cysteine (module M00021, complete in this genome)
(1) L-Serine => O-Acetyl-L-serine. L-Serine + Acetyl-CoA <=> O-Acetyl-L-serine + CoA (R00586, EC 2.3.1.30). Catalysed by serine O-acetyltransferase: RK21_01883, RK21_04096, RK21_05324.
(2) O-Acetyl-L-serine + Hydrogen sulfide => L-Cysteine. O-Acetyl-L-serine + Hydrogen sulfide <=> L-Cysteine + Acetate (R00897, EC 2.5.1.47). Catalysed by cysteine synthase: RK21_00563.

## Reductive pentose phosphate cycle (Calvin cycle) (module M00165, partly present)
(1) CO2 + D-Ribulose 1,5-bisphosphate => 3-Phospho-D-glycerate. Reaction R00024. No gene is listed for this step.
(2) 3-Phospho-D-glycerate <=> 3-Phospho-D-glyceroyl phosphate. Reaction R01512 (RK21_05562), as in step 3 of module M00002.
(3) 3-Phospho-D-glyceroyl phosphate <=> D-Glyceraldehyde 3-phosphate. Reaction R01061 (RK21_03277, RK21_03962), as in step 2 of module M00002.
(4) D-Glyceraldehyde 3-phosphate <=> Glycerone phosphate. Reaction R01015 (RK21_05864), as in step 1 of module M00002.
(5) D-Glyceraldehyde 3-phosphate + Glycerone phosphate <=> D-Fructose 1,6-bisphosphate. D-Fructose 1,6-bisphosphate <=> Glycerone phosphate + D-Glyceraldehyde 3-phosphate (R01068, EC 4.1.2.13). Catalysed by fructose-bisphosphate aldolase, class II: RK21_05565.
(6) D-Fructose 1,6-bisphosphate => D-Fructose 6-phosphate. D-Fructose 1,6-bisphosphate + H2O <=> D-Fructose 6-phosphate + Orthophosphate (R00762, EC 3.1.3.11). Catalysed by fructose-1,6-bisphosphatase I: RK21_05476.
(7) D-Fructose 6-phosphate + D-Glyceraldehyde 3-phosphate <=> D-Erythrose 4-phosphate + D-Xylulose 5-phosphate. Reaction R01067 (RK21_01121, RK21_01122, RK21_02595, RK21_02596, RK21_05560), as in step 8 of module M00004.
(8) D-Erythrose 4-phosphate + Glycerone phosphate => Sedoheptulose 1,7-bisphosphate. Sedoheptulose 1,7-bisphosphate <=> Glycerone phosphate + D-Erythrose 4-phosphate (R01829, EC 4.1.2.13). Catalysed by fructose-bisphosphate aldolase, class II: RK21_05565.
(9) From the product of step 7: D-Erythrose 4-phosphate + D-Fructose 6-phosphate <=> Sedoheptulose 7-phosphate + D-Glyceraldehyde 3-phosphate. Reaction R08575 (RK21_03257), as in step 7 of module M00004.
(10) From the product of step 8: Sedoheptulose 1,7-bisphosphate => Sedoheptulose 7-phosphate. Reaction R01845. No gene is listed for this step.
(11) Sedoheptulose 7-phosphate + D-Glyceraldehyde 3-phosphate <=> D-Ribose 5-phosphate + D-Xylulose 5-phosphate. Reaction R01641 (RK21_01121, RK21_01122, RK21_02595, RK21_02596, RK21_05560), as in step 6 of module M00004.
(12) D-Ribose 5-phosphate <=> D-Ribulose 5-phosphate. Reaction R01056 (RK21_05361), as in step 5 of module M00004.
(13) From the product of step 11: D-Xylulose 5-phosphate <=> D-Ribulose 5-phosphate. Reaction R01529 (RK21_04601), as in step 4 of module M00004.
(14) D-Ribulose 5-phosphate => D-Ribulose 1,5-bisphosphate. Reaction R01523. No gene is listed for this step.

## Reductive citrate cycle (Arnon-Buchanan cycle) (module M00173, partly present)
(1) Acetyl-CoA <=> Pyruvate. Reaction R01196 or R10866. No gene is listed for this step.
(2) Pyruvate => Phosphoenolpyruvate. ATP + Pyruvate + H2O <=> AMP + Phosphoenolpyruvate + Orthophosphate (R00199, EC 2.7.9.2). Catalysed by pyruvate, water dikinase: RK21_03353.
(3) Phosphoenolpyruvate => Oxaloacetate. Orthophosphate + Oxaloacetate <=> H2O + Phosphoenolpyruvate + CO2 (R00345, EC 4.1.1.31). Catalysed by phosphoenolpyruvate carboxylase: RK21_03848.
  Alternative to steps 2-3: Pyruvate => Oxaloacetate. ATP + Pyruvate + HCO3- <=> ADP + Orthophosphate + Oxaloacetate (R00344, EC 6.4.1.1). Catalysed by pyruvate carboxylase subunit A: RK21_04985; pyruvate carboxylase subunit B: RK21_04984.
(4) Oxaloacetate <=> (S)-Malate. Reaction R00342 (RK21_04358), as in step 10 of module M00009.
(5) (S)-Malate <=> Fumarate. Reaction R01082 (RK21_00229, RK21_03645, RK21_04024), as in step 9 of module M00009.
(6) Fumarate <=> Succinate. Reaction R02164 (RK21_00909, RK21_00910, RK21_00907, RK21_00908), as in step 8 of module M00009.
(7) Succinate <=> Succinyl-CoA. Reaction R00405 (RK21_00915, RK21_00914), as in step 7 of module M00009.
(8) Succinyl-CoA <=> 2-Oxoglutarate. Reaction R01197. No gene is listed for this step.
(9) 2-Oxoglutarate <=> Isocitrate. Reaction R00267 (RK21_01180, RK21_01181), as in step 3 of module M00009.
(10) Isocitrate => cis-Aconitate. Reaction R01900 (RK21_03318, RK21_03107), as in step 2 of module M00009.
(11) cis-Aconitate => Citrate. Reaction R01325 (RK21_03318, RK21_03107), as in step 2 of module M00009.
(12) Citrate => (3S)-Citryl-CoA. Reaction R01322. No gene is listed for this step.
(13) (3S)-Citryl-CoA => Oxaloacetate + Acetyl-CoA. Reaction R00354. No gene is listed for this step.

## Formaldehyde assimilation, serine pathway (module M00346, partly present)
(1) Glycine => L-Serine. 5,10-Methylenetetrahydrofolate + Glycine + H2O <=> Tetrahydrofolate + L-Serine (R00945, EC 2.1.2.1). Catalysed by glycine hydroxymethyltransferase: RK21_02422, RK21_04344, RK21_04701.
(2) L-Serine => Hydroxypyruvate. Reaction R00588. No gene is listed for this step.
(3) Hydroxypyruvate => D-Glycerate. D-Glycerate + NAD+ <=> Hydroxypyruvate + NADH + H+ (R01388, EC 1.1.1.29). Catalysed by glycerate dehydrogenase: RK21_04186.
(4) D-Glycerate => 2-Phospho-D-glycerate. D-Glycerate + ATP <=> 2-Phospho-D-glycerate + ADP (R08572, EC 2.7.1.165). Catalysed by glycerate 2-kinase: RK21_00805.
(5) 2-Phospho-D-glycerate <=> Phosphoenolpyruvate. Reaction R00658 (RK21_03791), as in step 5 of module M00002.
(6) Phosphoenolpyruvate => Oxaloacetate. Reaction R00345 (RK21_03848), as in step 3 of module M00173.
(7) Oxaloacetate <=> (S)-Malate. Reaction R00342 (RK21_04358), as in step 10 of module M00009.
(8) (S)-Malate => L-Malyl-CoA. Reaction R01256. No gene is listed for this step.
(9) L-Malyl-CoA <=> Glyoxylate. Reaction R00473. No gene is listed for this step.
(10) Glyoxylate => Glycine. Reaction R00588. No gene is listed for this step.

## Further reactions
  Acetyl-CoA => Malonyl-CoA. ATP + Acetyl-CoA + HCO3- <=> ADP + Orthophosphate + Malonyl-CoA (R00742, EC 6.4.1.2). Catalysed by acetyl-CoA carboxylase, biotin carboxylase subunit: RK21_04447; acetyl-CoA carboxylase carboxyl transferase subunit alpha: RK21_03795; acetyl-CoA carboxylase carboxyl transferase subunit beta: RK21_03437; acetyl-CoA carboxylase biotin carboxyl carrier protein: RK21_04446.
  3-Hydroxypropionyl-CoA => Propenoyl-CoA. 3-Hydroxypropionyl-CoA <=> Propenoyl-CoA + H2O (R03045, EC 4.2.1.17). Catalysed by 3-hydroxyacyl-CoA dehydrogenase / enoyl-CoA hydratase / 3-hydroxybutyryl-CoA epimerase / enoyl-CoA isomerase: RK21_03292.
  Crotonoyl-CoA <=> (S)-3-Hydroxybutanoyl-CoA. (S)-3-Hydroxybutanoyl-CoA <=> Crotonoyl-CoA + H2O (R03026, EC 4.2.1.150, 4.2.1.17). Catalysed by short-chain-enoyl-CoA hydratase: RK21_01221; 3-hydroxyacyl-CoA dehydrogenase / enoyl-CoA hydratase / 3-hydroxybutyryl-CoA epimerase / enoyl-CoA isomerase: RK21_03292.
  (S)-3-Hydroxybutanoyl-CoA <=> Acetoacetyl-CoA. (S)-3-Hydroxybutanoyl-CoA + NAD+ <=> Acetoacetyl-CoA + NADH + H+ (R01975, EC 1.1.1.35). Catalysed by 3-hydroxyacyl-CoA dehydrogenase / enoyl-CoA hydratase / 3-hydroxybutyryl-CoA epimerase / enoyl-CoA isomerase: RK21_03292.
  Acetoacetyl-CoA <=> Acetyl-CoA. 2 Acetyl-CoA <=> CoA + Acetoacetyl-CoA (R00238, EC 2.3.1.9). Catalysed by acetyl-CoA C-acetyltransferase: RK21_00052, RK21_01413, RK21_03210, RK21_03372, RK21_04420.
  (R)-3-Hydroxybutanoyl-CoA <=> Crotonoyl-CoA. (R)-3-Hydroxybutanoyl-CoA <=> Crotonoyl-CoA + H2O (R03027, EC 4.2.1.55). Catalysed by 3-hydroxybutyryl-CoA dehydratase: RK21_00595.
  alpha-D-Glucose => alpha-D-Glucose 6-phosphate. ATP + alpha-D-Glucose <=> ADP + alpha-D-Glucose 6-phosphate (R01786, EC 2.7.1.2). Catalysed by glucokinase: RK21_03960.
  Hydrogen peroxide => Oxygen. 2 Hydrogen peroxide <=> Oxygen + 2 H2O (R00009, EC 1.11.1.6). Catalysed by catalase: RK21_02354, RK21_04535, RK21_05203.
  Acetyl phosphate <=> Acetyl-CoA. Acetyl-CoA + Orthophosphate <=> CoA + Acetyl phosphate (R00230, EC 2.3.1.8). Catalysed by phosphate acetyltransferase: RK21_04175.
  Acetate => Acetyl-CoA. ATP + Acetate + CoA <=> AMP + Diphosphate + Acetyl-CoA (R00235, EC 6.2.1.1). Catalysed by acetyl-CoA synthetase: RK21_00665, RK21_03212, RK21_05877.
  10-Formyltetrahydrofolate => 5,10-Methenyltetrahydrofolate. 5,10-Methenyltetrahydrofolate + H2O <=> 10-Formyltetrahydrofolate + H+ (R01655, EC 3.5.4.9). Catalysed by methylenetetrahydrofolate dehydrogenase (NADP+) / methenyltetrahydrofolate cyclohydrolase: RK21_01373, RK21_03154.
  5,10-Methenyltetrahydrofolate => 5,10-Methylenetetrahydrofolate. 5,10-Methylenetetrahydrofolate + NADP+ <=> 5,10-Methenyltetrahydrofolate + NADPH (R01220, EC 1.5.1.5). Catalysed by methylenetetrahydrofolate dehydrogenase (NADP+) / methenyltetrahydrofolate cyclohydrolase: RK21_01373, RK21_03154.
  5,10-Methylenetetrahydrofolate => 5-Methyltetrahydrofolate. 5-Methyltetrahydrofolate + NAD+ <=> 5,10-Methylenetetrahydrofolate + NADH + H+ (R07168, EC 1.5.1.54). Catalysed by methylenetetrahydrofolate reductase (NADH): RK21_00049, RK21_05546.
  Propanoyl-CoA => Propenoyl-CoA. Electron-transferring flavoprotein + Propanoyl-CoA <=> Reduced electron-transferring flavoprotein + Propenoyl-CoA (R04432, EC 1.3.8.1). Catalysed by butyryl-CoA dehydrogenase: RK21_03209.
  3-Oxopropanoate => Acetyl-CoA. 3-Oxopropanoate + CoA + NAD+ <=> Acetyl-CoA + CO2 + NADH + H+ (R00705, EC 1.2.1.18, 1.2.1.27). Catalysed by malonate-semialdehyde dehydrogenase (acetylating) / methylmalonate-semialdehyde dehydrogenase: RK21_00008, RK21_04405.
  3-Oxopropanoate => Acetyl-CoA. 3-Oxopropanoate + CoA + NADP+ <=> Acetyl-CoA + CO2 + NADPH + H+ (R00706, EC 1.2.1.18). Catalysed by malonate-semialdehyde dehydrogenase (acetylating) / methylmalonate-semialdehyde dehydrogenase: RK21_00008, RK21_04405.
  Oxaloacetate => Phosphoenolpyruvate. ATP + Oxaloacetate <=> ADP + Phosphoenolpyruvate + CO2 (R00341, EC 4.1.1.49). Catalysed by phosphoenolpyruvate carboxykinase (ATP): RK21_04774.
  (S)-Malate <=> Pyruvate + CO2. (S)-Malate + NADP+ <=> Pyruvate + CO2 + NADPH + H+ (R00216, EC 1.1.1.40). Catalysed by malate dehydrogenase (oxaloacetate-decarboxylating)(NADP+): RK21_05432.
  D-Ribose 5-phosphate <=> 5-Phospho-alpha-D-ribose 1-diphosphate. ATP + D-Ribose 5-phosphate <=> AMP + 5-Phospho-alpha-D-ribose 1-diphosphate (R01049, EC 2.7.6.1). Catalysed by ribose-phosphate pyrophosphokinase: RK21_02465, RK21_04222.
  Pyruvate => Acetyl-CoA. Pyruvate + CoA + NAD+ <=> Acetyl-CoA + CO2 + NADH + H+ (R00209, EC 1.2.1.104). Catalysed by pyruvate dehydrogenase E1 component: RK21_04680; dihydrolipoyl dehydrogenase: RK21_00692, RK21_00913, RK21_05006; pyruvate dehydrogenase E2 component (dihydrolipoyllysine-residue acetyltransferase): RK21_04452, RK21_04682.
  Crotonoyl-CoA => Butanoyl-CoA. Butanoyl-CoA + NAD+ <=> Crotonoyl-CoA + NADH + H+ (R01171, EC 1.3.1.44). Catalysed by enoyl-[acyl-carrier protein] reductase / trans-2-enoyl-CoA reductase (NAD+): RK21_00055.
  Butanoyl-CoA => Crotonoyl-CoA. Butanoyl-CoA + FAD <=> FADH2 + Crotonoyl-CoA (R01175, EC 1.3.8.1). Catalysed by butyryl-CoA dehydrogenase: RK21_03209.
  (S)-3-Hydroxybutanoyl-CoA <=> Acetoacetyl-CoA. (S)-3-Hydroxybutanoyl-CoA + NADP+ <=> Acetoacetyl-CoA + NADPH + H+ (R01976, EC 1.1.1.157). Catalysed by 3-hydroxybutyryl-CoA dehydrogenase: RK21_01253, RK21_01412, RK21_01992, RK21_02859, RK21_02903.
  D-Glyceraldehyde 3-phosphate => 3-Phospho-D-glycerate. D-Glyceraldehyde 3-phosphate + NADP+ + H2O <=> 3-Phospho-D-glycerate + NADPH + H+ (R01058, EC 1.2.1.9). Catalysed by glyceraldehyde-3-phosphate dehydrogenase (NADP+): RK21_01746.
  2-Oxoglutarate => Succinyl-CoA. 2-Oxoglutarate + CoA + NAD+ <=> Succinyl-CoA + CO2 + NADH + H+ (R08549, EC 1.2.1.105). Catalysed by 2-oxoglutarate dehydrogenase E1 component: RK21_00911; dihydrolipoyl dehydrogenase: RK21_00692, RK21_00913, RK21_05006; 2-oxoglutarate dehydrogenase E2 component (dihydrolipoamide succinyltransferase): RK21_00912.
  alpha-D-Glucose 6-phosphate <=> beta-D-Fructose 6-phosphate (R02740, EC 5.3.1.9). Catalysed by glucose-6-phosphate isomerase: RK21_03584, RK21_05878.
  L-Serine => Ammonia + Pyruvate. L-Serine <=> Pyruvate + Ammonia (R00220, EC 4.3.1.17, 4.3.1.19). Catalysed by L-serine dehydratase: RK21_01891, RK21_03984, RK21_04728; threonine dehydratase: RK21_01743, RK21_04291, RK21_05362; L-serine/L-threonine ammonia-lyase: RK21_01671.
  Ammonia => Carbamoyl phosphate. ATP + Ammonia + HCO3- <=> ADP + Carbamoyl phosphate + H2O (R00150, EC 2.7.2.2). Catalysed by carbamate kinase: RK21_03973.
  Formate => CO2. Formate + NAD+ <=> H+ + CO2 + NADH (R00519, EC 1.17.1.9). Catalysed by formate dehydrogenase major subunit: RK21_03242, RK21_04525, RK21_04526; formate dehydrogenase iron-sulfur subunit: RK21_03243, RK21_04524; formate dehydrogenase subunit delta: RK21_03241; formate dehydrogenase subunit gamma: RK21_03244, RK21_04523.
  D-Gluconic acid => 6-Phospho-D-gluconate. ATP + D-Gluconic acid <=> ADP + 6-Phospho-D-gluconate (R01737, EC 2.7.1.12). Catalysed by gluconokinase: RK21_01774.
  Formaldehyde => Formate. S-Formylglutathione + H2O <=> Formate + Glutathione (R00527, EC 3.1.2.12). Catalysed by S-formylglutathione hydrolase: RK21_03786.
  Formaldehyde => Formate. Formaldehyde + NAD+ + H2O <=> Formate + NADH + H+ (R00604, EC 1.2.1.46). Catalysed by glutathione-independent formaldehyde dehydrogenase: RK21_02039, RK21_04694.
  Formaldehyde => Formate. S-(Hydroxymethyl)glutathione + NAD+ <=> S-Formylglutathione + NADH + H+ (R06983, EC 1.1.1.284). Catalysed by S-(hydroxymethyl)glutathione dehydrogenase / alcohol dehydrogenase: RK21_03787.

## Modules complete in this genome
  Serine biosynthesis, glycerate-3P => serine (M00020)
  Cysteine biosynthesis, serine => cysteine (M00021)
  Citrate cycle, first carbon oxidation, oxaloacetate => 2-oxoglutarate (M00010)
  Citrate cycle, second carbon oxidation, 2-oxoglutarate => oxaloacetate (M00011)
  Glyoxylate cycle (M00012)
  Glycolysis, core module involving three-carbon compounds (M00002)
  Pentose phosphate pathway (Pentose phosphate cycle) (M00004)
  PRPP biosynthesis, ribose-5P => PRPP (M00005)
  Pentose phosphate pathway, oxidative phase, glucose-6P => ribulose-5P (M00006)
  Pentose phosphate pathway, non-oxidative phase, fructose-6P => ribose-5P (M00007)
  Entner-Doudoroff pathway, glucose-6P => glyceraldehyde-3P + pyruvate (M00008)
  Citrate cycle (TCA cycle, Krebs cycle) (M00009)
  Glycine cleavage system (M00621)
  CAM (Crassulacean acid metabolism), dark (M00168)
  Pyruvate oxidation, pyruvate => acetyl-CoA (M00307)
  Methylcitrate cycle (M00982)
